One subsystem of EMBL GEMs Streptococcus gallolyticus subsp gallolyticus DSM 16831, a genome-scale metabolic model of Streptococcus gallolyticus subsp gallolyticus DSM 16831: 3 reactions and 3 genes.
The model file names no subsystems; reactions are grouped by the subsystem or pathway that their identifiers have in BiGG, VMH, KEGG or MetaCyc, so a group may be only a fragment of its pathway.

reaction | equation | compartment | EC | gene rule | PMID
Murein polymerizing transglycosylase | 2 Undecaprenyl-diphospho-N-acetylmuramoyl-(N-acetylglucosamine)-L-ala-D-glu-meso-2,6-diaminopimeloyl-D-ala-D-ala [cytosol] -> 2 H+ [cytosol] + 2 Undecaprenyl diphosphate [cytosol] + Two linked disacharide pentapeptide murein units (uncrosslinked, middle of chain) [periplasm] | several | - | pbp2x or WP_061458840.1 | -
Murein D,D-carboxypeptidase (murein5p5p) (periplasm) | H2O + Two linked disacharide pentapeptide murein units (uncrosslinked, middle of chain) -> D-Alanine + Two linked disacharide pentapeptide and tetrapeptide murein units (uncrosslinked, middle of chain) | periplasm | 3.4.16.4 | WP_077496204.1 | -
Murein D,D-carboxypeptidase (murein5p4p) (periplasm) | H2O + Two linked disacharide pentapeptide and tetrapeptide murein units (uncrosslinked, middle of chain) -> D-Alanine + Two linked disacharide tetrapeptide murein units (uncrosslinked, middle of chain) | periplasm | 3.4.16.4 | WP_077496204.1 | -

Genes: WP_077496204.1, pbp2x, WP_061458840.1

Subsystem: Murein Biosynthesis